allOutput (diCenzo-GC/S_meliloti_pSymA_swapping): Amino sugar and nucleotide sugar metabolism
Organism: an organism or community that the file does not name
16 reactions and 25 genes.
The model file names no subsystems; reactions are grouped by the subsystem or pathway that their identifiers have in BiGG, VMH, KEGG or MetaCyc, so a group may be only a fragment of its pathway.

1. UDP-L-arabinose 4-epimerase (rxn01075), EC 5.1.3.5
   UDP-L-arabinose <-> UDP-xylose  (cytosol)
   Genes: Annotated_BL225C.CDS.12932

2. ATP:D-glucosamine phosphotransferase (rxn01439), EC 2.7.1.1, 2.7.1.8
   ATP + GLUM <-> ADP + D-Glucosamine phosphate  (cytosol)
   Genes: Annotated_BL225C.CDS.10441

3. D-Glucosamine-6-phosphate ketol-isomerase(deaminating) (rxn00552_c0), EC 3.5.99.6
   H2O + D-Glucosamine phosphate -> NH3 + D-fructose-6-phosphate  (cytosol)
   Genes: Annotated_BL225C.CDS.12666 or Annotated_BL225C.CDS.10443

4. N-Acetyl-D-glucosamine-6-phosphate amidohydrolase (rxn01484_c0), EC 3.5.1.25
   H2O + N-Acetyl-D-glucosamine 6-phosphate <-> Acetate + D-Glucosamine phosphate  (cytosol)
   Genes: Annotated_BL225C.CDS.10444

5. D-Glucosamine 1-phosphate 1,6-phosphomutase (rxn01485_c0), EC 5.4.2.10
   D-Glucosamine1-phosphate <-> D-Glucosamine phosphate  (cytosol)
   Genes: Annotated_BL225C.CDS.12721 or Annotated_BL225C.CDS.9698

6. UDP-6-sulfo-6-deoxyglucose sulfohydrolase (rxn04027), EC 3.13.1.1
   UDP-glucose + Sulfite <-> H2O + UDP-6-sulfoquinovose  (cytosol)
   Genes: Annotated_BL225C.CDS.9709

7. Hexosaminidase (rxn00016_c0), EC 3.2.1.52
   H2O + Chitobiose -> 2 N-Acetyl-D-glucosamine  (cytosol)
   Genes: Annotated_BL225C.CDS.12564

8. ATP:N-acetyl-D-glucosamine 6-phosphotransferase (rxn00892), EC 2.7.1.59
   ATP + N-Acetyl-D-glucosamine <-> ADP + N-Acetyl-D-glucosamine 6-phosphate  (cytosol)
   Genes: Annotated_BL225C.CDS.10441

9. N-Acetylneuraminate pyruvate-lyase (rxn01322_c0), EC 2.7.1.59, 4.1.3.3, 4.2.1.66
   Neu5Ac <-> Pyruvate + N-Acetyl-D-mannosamine  (cytosol)
   Genes: Annotated_BL225C.CDS.13081

10. ATP:N-acyl-D-mannosamine 6-phosphotransferase (rxn01951_c0), EC 2.7.1.60
   ATP + N-Acetyl-D-mannosamine <-> ADP + N-Acetylmannosamine 6-phosphate  (cytosol)
   Genes: Annotated_BL225C.CDS.10446

11. CDPglucose 4,6-hydro-lyase (rxn01750_c0), EC 4.2.1.45
   CDP-glucose -> H2O + CDP-4-dehydro-6-deoxy-D-glucose  (cytosol)
   Genes: Annotated_BL225C.CDS.13687

12. UDP-N-acetylmuramate:NADP+ oxidoreductase (rxn02285_c0), EC 1.1.1.158, 1.3.1.98
   NADP + UDP-MurNAc <-> NADPH + H+ + UDP-N-acetylglucosamine enolpyruvate  (cytosol)
   Genes: Annotated_BL225C.CDS.9128

13. Acetyl-CoA:D-glucosamine-1-phosphate N-acetyltransferase (rxn03638_c0), EC 2.3.1.157
   Acetyl-CoA + D-Glucosamine1-phosphate -> CoA + H+ + N-Acetyl-D-glucosamine1-phosphate  (cytosol)
   Genes: Annotated_BL225C.CDS.8543 and Annotated_BL225C.CDS.8543

14. UTP:N-acetyl-alpha-D-glucosamine-1-phosphate uridylyltransferase (rxn00293_c0), EC 2.7.7.23
   UTP + N-Acetyl-D-glucosamine1-phosphate <-> PPi + UDP-N-acetylglucosamine  (cytosol)
   Genes: Annotated_BL225C.CDS.8543 and Annotated_BL225C.CDS.8543

15. UDP-N-acetyl-D-glucosamine 4-epimerase (rxn00295_c0), EC 5.1.3.2, 5.1.3.7
   UDP-N-acetylglucosamine <-> UDP-N-acetyl-D-galactosamine  (cytosol)
   Genes: (Annotated_BL225C.CDS.12333 or Annotated_BL225C.CDS.7323 or Annotated_BL225C.CDS.11360 or Annotated_BL225C.CDS.8106 or Annotated_BL225C.CDS.10349 or Annotated_BL225C.CDS.10590 or Annotated_BL225C.CDS.12932 or Annotated_BL225C.CDS.12740 or Annotated_BL225C.CDS.12656 or Annotated_BL225C.CDS.9711) or (Annotated_BL225C.CDS.10655)

16. Phosphoenolpyruvate:UDP-N-acetyl-D-glucosamine (rxn00461_c0), EC 2.5.1.7
   Phosphoenolpyruvate + UDP-N-acetylglucosamine -> H+ + Phosphate + UDP-N-acetylglucosamine enolpyruvate  (cytosol)
   Genes: Annotated_BL225C.CDS.7358

Genes: Annotated_BL225C.CDS.10441, Annotated_BL225C.CDS.12932, Annotated_BL225C.CDS.10446, Annotated_BL225C.CDS.9709, Annotated_BL225C.CDS.12564, Annotated_BL225C.CDS.8543, Annotated_BL225C.CDS.12333, Annotated_BL225C.CDS.7323, Annotated_BL225C.CDS.11360, Annotated_BL225C.CDS.8106, Annotated_BL225C.CDS.10349, Annotated_BL225C.CDS.10590, Annotated_BL225C.CDS.12740, Annotated_BL225C.CDS.12656, Annotated_BL225C.CDS.9711, Annotated_BL225C.CDS.10655, Annotated_BL225C.CDS.7358, Annotated_BL225C.CDS.12666, Annotated_BL225C.CDS.10443, Annotated_BL225C.CDS.13081, Annotated_BL225C.CDS.10444, Annotated_BL225C.CDS.12721, Annotated_BL225C.CDS.9698, Annotated_BL225C.CDS.13687, Annotated_BL225C.CDS.9128